One subsystem of Path2Models BMID000000140579, a genome-scale metabolic model of Acidiphilium multivorum (strain DSM 11245 / JCM 8867 / AIU301): 3 reactions and 2 genes.
The model assigns no subsystems; reactions are grouped by the KEGG pathway of their KEGG reaction, so a group may be only a fragment of its pathway. Arrows are two-way because the pipeline did not curate directions.

1. farnesyl-diphosphate:farnesyl-diphosphate farnesyltransferase, EC 2.5.1.-, 2.5.1.103, 2.5.1.21, 2.5.1.96
   2 Farnesyl diphosphate <-> diphosphate(3-) + presqualene diphosphate  (intracellular)
   Genes: MetaCyc_GI8V_147_MONOMER or MetaCyc_GI8V_148_MONOMER

2. presqualene-diphosphate diphosphate-lyase (reducing, squalene-forming), EC 1.3.1.-, 1.3.1.96, 2.5.1.21
   H(+) + presqualene diphosphate + NADPH <-> diphosphate(3-) + squalene + NADP(+)  (intracellular)
   Genes: MetaCyc_GI8V_147_MONOMER or MetaCyc_GI8V_148_MONOMER

3. squalene,NADPH:oxygen oxidoreductase (2,3-epoxidizing), EC 1.14.13.132, 1.14.99.7
   H(+) + squalene + dioxygen + NADPH <-> (S)-2,3-epoxysqualene + H2O + NADP(+)  (intracellular)

Subsystem: Steroid biosynthesis